Riboflavin metabolism in Campylobacter iguaniorum
Subsystem of KBase model GCF_000736415.1, a genome-scale metabolic model of Campylobacter iguaniorum. It holds 9 reactions and 6 genes.
The model file names no subsystems; reactions are grouped by the subsystem or pathway that their identifiers have in BiGG, VMH, KEGG or MetaCyc, so a group may be only a fragment of its pathway.

1. D-ribulose 5-phosphate formate-lyase (L-3,4-dihydroxybutan-2-one 4-phosphate-forming), EC 4.1.99.12
   D-Ribulose5-phosphate → Formate + H+ + 3-4-dihydroxy-2-butanone4-phosphate  (cytosol)
   Genes: CIG1485E_RS04540 and CIG1485E_RS07650
   KEGG R07281

2. 5-amino-6-(D-ribitylamino)uracil butanedionetransferase, EC 2.5.1.78
   4--1-D-Ribitylamino-5-aminouracil + 3-4-dihydroxy-2-butanone4-phosphate ⇌ 2 H2O + Phosphate + H+ + 6-7-Dimethyl-8--1-D-ribityllumazine  (cytosol)
   Genes: CIG1485E_RS06735
   KEGG R04457

3. 6,7-Dimethyl-8-(1-D-ribityl)lumazine:6,7-dimethyl-8-(1-D-ribityl)lumazine 2,3-butanediyltransferase, EC 2.5.1.9
   H+ + 2 6-7-Dimethyl-8--1-D-ribityllumazine → Riboflavin + 4--1-D-Ribitylamino-5-aminouracil  (cytosol)
   Genes: CIG1485E_RS07230
   KEGG R00066

4. ATP:riboflavin 5'-phosphotransferase, EC 2.7.1.26
   ATP + Riboflavin ⇌ ADP + FMN + H+  (cytosol)
   Genes: CIG1485E_RS05785
   KEGG R00549

5. ATP:FMN adenylyltransferase, EC 2.7.7.2
   ATP + FMN → PPi + FAD  (cytosol)
   Genes: CIG1485E_RS05785
   KEGG R00161

6. GTP 7,8-8,9-dihydrolase (diphosphate-forming), EC 3.5.4.25
   3 H2O + GTP → PPi + Formate + 3 H+ + 2,5-Diamino-6-(5'-phosphoribosylamino)-4-pyrimidineone  (cytosol)
   Genes: CIG1485E_RS04540 and CIG1485E_RS07650
   KEGG R00425

7. 2,5-Diamino-6-hydroxy-4-(5-phosphoribosylamino)-pyrimidine 2-aminohydrolase, EC 3.5.4.26
   H2O + H+ + 2,5-Diamino-6-(5'-phosphoribosylamino)-4-pyrimidineone → NH3 + 5-Amino-6--5-phosphoribosylaminouracil  (cytosol)
   Genes: CIG1485E_RS01905
   KEGG R03459

8. 5-amino-6-(5-phosphoribitylamino)uracil:NADP+ 1'-oxidoreductase, EC 1.1.1.193
   NADP + 5-Amino-6--5-phosphoribitylaminouracil ⇌ NADPH + H+ + 5-Amino-6--5-phosphoribosylaminouracil  (cytosol)
   Genes: CIG1485E_RS01905
   KEGG R03458

9. pyrimidine phosphatase, EC 3.1.3.-, 3.1.3.104
   H2O + 5-Amino-6--5-phosphoribitylaminouracil → Phosphate + 4--1-D-Ribitylamino-5-aminouracil  (cytosol)
   KEGG R07280

Genes: CIG1485E_RS04540, CIG1485E_RS07650, CIG1485E_RS05785, CIG1485E_RS06735, CIG1485E_RS07230, CIG1485E_RS01905